One subsystem of KBase model GCF_000010505.1, a genome-scale metabolic model of Porphyromonas gingivalis ATCC 33277: 3 reactions and 1 gene.
The model file names no subsystems; reactions are grouped by the subsystem or pathway that their identifiers have in BiGG, VMH, KEGG or MetaCyc, so a group may be only a fragment of its pathway.

- L-Alanine <-> D-Alanine in the cytosol. alanine racemase (EC 5.1.1.1), encoded by PGN_RS05730. KEGG R00401.
- ATP + 2 D-Alanine -> ADP + Phosphate + H+ + Ala-Ala in the cytosol. D-AlanineD-Alanine ligase (ADP-forming) (EC 6.3.2.4), no gene assigned. KEGG R01150.
- Pyruvate + D-Glutamate -> 2-Oxoglutarate + D-Alanine in the cytosol. D-Alanine:2-oxoglutarate aminotransferase (EC 2.6.1.21), no gene assigned. KEGG R01148.

Subsystem: D-Alanine metabolism